SRR9275262.asm1 (Gibbons-Lab/2021_microbiome_course_data): Murein Recycling
Organism: an organism or community that the file does not name
28 reactions and 15 genes.
The model file names no subsystems; reactions are grouped by the subsystem or pathway that their identifiers have in BiGG, VMH, KEGG or MetaCyc, so a group may be only a fragment of its pathway.

1. D-alanine-D-alanine dipeptidase, EC 3.4.13.22
   D-Alanyl-D-alanine + H2O -> 2 D-Alanine  (cytosol)
   Genes: k141_97_87

2. D alanine D alanine dipeptidase, EC 3.4.13.22
   D-Alanyl-D-alanine + H2O -> 2 D-Alanine  (periplasm)

3. L-alanyl-gamma-L-glutamate peptidase, EC 3.4.13.18
   L-alanine-L-glutamate + H2O -> L-Alanine + L-Glutamate  (cytosol)
   Genes: k141_143_247 or k141_98_228

4. Murein D,D-endopeptidase (murein3px4p) (periplasm)
   H2O + Two disacharide linked murein units, tripeptide crosslinked tetrapeptide (A2pm->D-ala) (middle of chain) -> Two linked disacharide tetrapeptide and tripeptide murein units (uncrosslinked, middle of chain)  (periplasm)
   Genes: k141_143_230 or k141_147_4

5. Murein lytic transglycosylase (murein4p3p) (periplasm)
   Two linked disacharide tetrapeptide and tripeptide murein units (uncrosslinked, middle of chain) -> N-Acetyl-D-glucosamine(anhydrous)N-Acetylmuramyl-tripeptide + N-Acetyl-D-glucosamine(anhydrous)N-Acetylmuramyl-tetrapeptide  (periplasm)
   Genes: k141_143_233 or k141_25_65 or k141_26_45 or k141_93_17

6. GlcNAc-anhMurNAc tripeptide transport in via proton symport (periplasm)
   N-Acetyl-D-glucosamine(anhydrous)N-Acetylmuramyl-tripeptide [periplasm] + H+ [periplasm] -> N-Acetyl-D-glucosamine(anhydrous)N-Acetylmuramyl-tripeptide [cytosol] + H+ [cytosol]
   Genes: k141_164_11

7. N-Acetyl-D-glucosamine(anhydrous)N-Acetylmuramyl-tripeptide amidase
   N-Acetyl-D-glucosamine(anhydrous)N-Acetylmuramyl-tripeptide + H2O -> L-alanine-D-glutamate-meso-2,6-diaminoheptanedioate + N-Acetyl-D-glucosamine(anhydrous)N-Acetylmuramic acid  (cytosol)
   Genes: k141_138_61

8. UDP-N-acetylmuramate:L-alanyl-gamma-D-glutamyl-meso-diaminopimelate ligase
   L-alanine-D-glutamate-meso-2,6-diaminoheptanedioate + ATP + UDP-N-acetylmuramate -> ADP + H+ + Phosphate + UDP-N-acetylmuramoyl-L-alanyl-D-gamma-glutamyl-meso-2,6-diaminopimelate  (cytosol)
   Genes: k141_94_64

9. N-Acetyl-D-glucosamine(anhydrous)N-Acetylmuramyl beta -1,4-N-acetylglucosaminidase
   N-Acetyl-D-glucosamine(anhydrous)N-Acetylmuramic acid + H2O -> N-Acetyl-D-glucosamine + 1,6-anhydrous-N-Acetylmuramate  (cytosol)

10. N-acetylglucosamine kinase, EC 2.7.1.59
   N-Acetyl-D-glucosamine + ATP -> N-Acetyl-D-glucosamine 6-phosphate + ADP + H+  (cytosol)

11. 1,6-anhydrous-N-Acetylmuramate kinase
   1,6-anhydrous-N-Acetylmuramate + ATP + H2O -> N-acetylmuramate 6-phosphate + ADP + H+  (cytosol)

12. N-Acetyl-D-glucosamine(anhydrous)N-Acetylmuramyl-tripeptide beta -1,4-N-acetylglucosaminidase
   N-Acetyl-D-glucosamine(anhydrous)N-Acetylmuramyl-tripeptide + H2O -> N-Acetyl-D-glucosamine + 1,6-anhydrous-N-Acetylmuramyl-tripeptide  (cytosol)

13. Anhydrous-N-Acetylmuramyl-tripeptide amidase
   1,6-anhydrous-N-Acetylmuramyl-tripeptide + H2O -> L-alanine-D-glutamate-meso-2,6-diaminoheptanedioate + 1,6-anhydrous-N-Acetylmuramate  (cytosol)
   Genes: k141_138_61

14. N-Acetyl-D-glucosamine(anhydrous)N-Acetylmuramyl-tetrapeptide amidase (periplasm)
   N-Acetyl-D-glucosamine(anhydrous)N-Acetylmuramyl-tetrapeptide + H2O -> L-alanine-D-glutamate-meso-2,6-diaminoheptanedioate-D-alanine + N-Acetyl-D-glucosamine(anhydrous)N-Acetylmuramic acid  (periplasm)
   Genes: k141_138_61

15. Tetrapeptide L,D-carboxypeptidase (periplasm)
   L-alanine-D-glutamate-meso-2,6-diaminoheptanedioate-D-alanine + H2O -> L-alanine-D-glutamate-meso-2,6-diaminoheptanedioate + D-Alanine  (periplasm)
   Genes: k141_147_4

16. GlcNAc-anhMurNAc transport in via proton symport (periplasm)
   N-Acetyl-D-glucosamine(anhydrous)N-Acetylmuramic acid [periplasm] + H+ [periplasm] -> N-Acetyl-D-glucosamine(anhydrous)N-Acetylmuramic acid [cytosol] + H+ [cytosol]
   Genes: k141_164_11

17. N-Acetyl-D-glucosamine(anhydrous)N-Acetylmuramyl-tetrapeptide L,D-carboxypeptidase (periplasmic)
   N-Acetyl-D-glucosamine(anhydrous)N-Acetylmuramyl-tetrapeptide + H2O -> D-Alanine + N-Acetyl-D-glucosamine(anhydrous)N-Acetylmuramyl-tripeptide  (periplasm)
   Genes: k141_147_4

18. GlcNAc-anhMurNAc tetrapeptide transport in via proton symport (periplasm)
   N-Acetyl-D-glucosamine(anhydrous)N-Acetylmuramyl-tetrapeptide [periplasm] + H+ [periplasm] -> N-Acetyl-D-glucosamine(anhydrous)N-Acetylmuramyl-tetrapeptide [cytosol] + H+ [cytosol]
   Genes: k141_164_11

19. N-Acetyl-D-glucosamine(anhydrous)N-Acetylmuramyl-tetrapeptide amidase
   N-Acetyl-D-glucosamine(anhydrous)N-Acetylmuramyl-tetrapeptide + H2O -> L-alanine-D-glutamate-meso-2,6-diaminoheptanedioate-D-alanine + N-Acetyl-D-glucosamine(anhydrous)N-Acetylmuramic acid  (cytosol)
   Genes: k141_138_61

20. UDP-N-acetylmuramate:L-alanyl-gamma-D-glutamyl-meso-diaminopimelate-D-alanine ligase
   L-alanine-D-glutamate-meso-2,6-diaminoheptanedioate-D-alanine + ATP + UDP-N-acetylmuramate -> ADP + H+ + Phosphate + UDP-N-acetylmuramoyl-L-alanyl-D-gamma-glutamyl-meso-2,6-diaminopimelate-D-alanine  (cytosol)
   Genes: k141_94_64

21. UDP-N-acetylmuramoyl-L-alanyl-D-gamma-glutamyl-meso-2,6-diaminopimelate-D-alanine L,D-carboxypeptidase
   H2O + UDP-N-acetylmuramoyl-L-alanyl-D-gamma-glutamyl-meso-2,6-diaminopimelate-D-alanine -> D-Alanine + UDP-N-acetylmuramoyl-L-alanyl-D-gamma-glutamyl-meso-2,6-diaminopimelate  (cytosol)

22. Murein D,D-endopeptidase (murein4px4px4p) (periplasm)
   H2O + Three disacharide linked murein units (tetrapeptide crosslinked tetrapeptide (A2pm->D-ala) & tetrapeptide corsslinked tetrapeptide (A2pm->D-ala)) (middle of chain) -> Three disacharide linked murein units (tetrapeptide crosslinked tetrapeptide (A2pm->D-ala), one uncrosslinked tetrapaptide) (middle of chain)  (periplasm)
   Genes: k141_143_230 or k141_147_4

23. Murein lytic transglycosylase (murein4px4p4p) (periplasm)
   Three disacharide linked murein units (tetrapeptide crosslinked tetrapeptide (A2pm->D-ala), one uncrosslinked tetrapaptide) (middle of chain) -> N-Acetyl-D-glucosamine(anhydrous)N-Acetylmuramyl-tetrapeptide + Two disacharide linked murein units, tetrapeptide corsslinked tetrapeptide (A2pm->D-ala) (middle of chain)  (periplasm)
   Genes: k141_143_233 or k141_25_65 or k141_26_45 or k141_93_17

24. Murein D,D-endopeptidase (murein4px4p) (periplasm)
   H2O + Two disacharide linked murein units, tetrapeptide corsslinked tetrapeptide (A2pm->D-ala) (middle of chain) -> Two linked disacharide tetrapeptide murein units (uncrosslinked, middle of chain)  (periplasm)
   Genes: k141_143_230 or k141_147_4

25. Murein lytic transglycosylase (murein4p4p) (periplasm)
   Two linked disacharide tetrapeptide murein units (uncrosslinked, middle of chain) -> 2 N-Acetyl-D-glucosamine(anhydrous)N-Acetylmuramyl-tetrapeptide  (periplasm)
   Genes: k141_143_233 or k141_25_65 or k141_26_45 or k141_93_17

26. Murein L,D-endopeptidase (murein3px3p) (periplasm)
   H2O + Two disacharide linked murein units, tripeptide crosslinked tripeptide (A2pm->A2pm) (middle of chain) -> Two linked disacharide tripeptide murein units (uncrosslinked, middle of chain)  (periplasm)
   Genes: k141_143_230 or k141_167_4 or k141_36_86 or k141_49_15

27. Murein lytic transglycosylase (murein3p3p) (periplasm)
   Two linked disacharide tripeptide murein units (uncrosslinked, middle of chain) -> 2 N-Acetyl-D-glucosamine(anhydrous)N-Acetylmuramyl-tripeptide  (periplasm)
   Genes: k141_143_233 or k141_25_65 or k141_26_45 or k141_93_17

28. Murein L,D-endopeptidase (murein5px3p) (periplasm)
   H2O + Two disacharide linked murein units, pentapeptide corsslinked tripeptide (A2pm->A2pm) (middle of chain) -> Two linked disacharide pentapeptide and tripeptide murein units (uncrosslinked, middle of chain)  (periplasm)
   Genes: k141_143_230 or k141_167_4 or k141_36_86 or k141_49_15

Genes: k141_147_4, k141_138_61, k141_164_11, k141_97_87, k141_143_247, k141_98_228, k141_143_230, k141_167_4, k141_36_86, k141_49_15, k141_143_233, k141_25_65, k141_26_45, k141_93_17, k141_94_64